One subsystem of ecoli_k12_genome (kshitijtandon/fisabio-gapseq-workshop), a genome-scale metabolic model of an organism or community that the file does not name: 4 reactions and 11 genes.

1. (S)-malate:NAD+ oxidoreductase (decarboxylating), EC 1.1.1.38
   NAD + L-Malate => CO2 + Pyruvate + NADH  (cytosol)
   Genes: NP_415996.2

2. oxaloacetate carboxy-lyase (pyruvate-forming), EC 1.1.1.38
   H+ + Oxaloacetate => CO2 + Pyruvate  (cytosol)
   Genes: NP_415996.2 or NP_416364.1 or NP_416958.1

3. Acetaldehyde:NADP+ oxidoreductase, EC 1.2.1.4
   H2O + NADP + Acetaldehyde => 2 H+ + NADPH + Acetate  (cytosol)
   Genes: NP_414846.1 or NP_415816.1 or NP_415903.4 or NP_415933.1 or NP_415961.1 or NP_416042.2 or NP_417147.1 or NP_418045.4

4. 6-Oxohexanoate:NADP oxidoreductase, EC 1.2.1.4
   H2O + NADP + 6-Oxohexanoate <=> 2 H+ + NADPH + Adipate  (cytosol)
   Genes: NP_414846.1 or NP_415816.1 or NP_415903.4 or NP_415933.1 or NP_415961.1 or NP_416042.2 or NP_417147.1 or NP_418045.4

Subsystem: L-carnitine degradation III